acIB2-FNE-F8 (celawson87/reverseEcology): Purine metabolism
Organism: an organism or community that the file does not name
31 reactions and 28 genes.
The model file names no subsystems; reactions are grouped by the subsystem or pathway that their identifiers have in BiGG, VMH, KEGG or MetaCyc, so a group may be only a fragment of its pathway.

reaction | equation | compartment | EC | gene rule | PMID
Xanthosine:orthophosphate ribosyltransferase | Phosphate + H+ + Xanthosine <=> XAN + Ribose 1-phosphate | cytosol | 2.4.2.-, 2.4.2.1 | acIB2-FNE-F8_CDS_2350 | -
XMP:pyrophosphate phosphoribosyltransferase | PRPP + XAN => PPi + XMP | cytosol | 2.4.2.22, 2.4.2.8 | acIB2-FNE-F8_CDS_2436 or (acIB2-FNE-F8_CDS_2037 or acIB2-FNE-F8_CDS_2021) | -
IMP:NAD+ oxidoreductase | H2O + NAD + IMP <=> NADH + H+ + XMP | cytosol | 1.1.1.205 | acIB2-FNE-F8_CDS_4032 or acIB2-FNE-F8_CDS_3866 or acIB2-FNE-F8_CDS_3517 or acIB2-FNE-F8_CDS_2953 or acIB2-FNE-F8_CDS_2157 | -
Adenosine:orthophosphate ribosyltransferase | Phosphate + H+ + Adenosine <=> Adenine + Ribose 1-phosphate | cytosol | 2.4.2.1 | acIB2-FNE-F8_CDS_2350 | -
Deoxyadenosine:orthophosphate ribosyltransferase | Phosphate + H+ + Deoxyadenosine <=> Adenine + deoxyribose-1-phosphate | cytosol | 2.4.2.1 | acIB2-FNE-F8_CDS_2350 | -
Deoxyguanosine:orthophosphate ribosyltransferase | Phosphate + H+ + Deoxyguanosine <=> Guanine + deoxyribose-1-phosphate | cytosol | 2.4.2.1, 2.4.2.4 | acIB2-FNE-F8_CDS_2350 | -
GMP:pyrophosphate phosphoribosyltransferase | PRPP + Guanine => PPi + GMP | cytosol | 2.4.2.22, 2.4.2.7, 2.4.2.8 | acIB2-FNE-F8_CDS_2436 or (acIB2-FNE-F8_CDS_2037 or acIB2-FNE-F8_CDS_2021) | -
ATP:(d)GMP phosphotransferase | ATP + GMP <=> ADP + GDP | cytosol | 2.7.4.8 | acIB2-FNE-F8_CDS_2838 | -
guanosine:orthophosphate ribosyltransferase | Phosphate + H+ + Guanosine <=> Guanine + Ribose 1-phosphate | cytosol | 2.4.2.1, 2.4.2.15 | acIB2-FNE-F8_CDS_2350 | -
inosine:orthophosphate ribosyltransferase | Phosphate + H+ + Inosine <=> HYXN + Ribose 1-phosphate | cytosol | 2.4.2.1, 2.4.2.15 | acIB2-FNE-F8_CDS_2350 | -
IMP:pyrophosphate phosphoribosyltransferase | PRPP + HYXN => PPi + IMP | cytosol | 2.4.2.8 | acIB2-FNE-F8_CDS_2436 | -
IMP:L-aspartate ligase (GDP-forming) | GTP + L-Aspartate + IMP => Phosphate + GDP + 2 H+ + Adenylosuccinate | cytosol | 6.3.4.4 | acIB2-FNE-F8_CDS_2285 or acIB2-FNE-F8_CDS_3156 | -
N6-(1,2-Dicarboxyethyl)AMP AMP-lyase | Adenylosuccinate <=> AMP + Fumarate | cytosol | 4.3.2.2 | acIB2-FNE-F8_CDS_3158 | -
1-(5'-Phosphoribosyl)-5-amino-4-(N-succinocarboxamide)-imidazole | SAICAR <=> Fumarate + AICAR | cytosol | 4.3.2.2 | acIB2-FNE-F8_CDS_3158 | -
Deoxyinosine:orthophosphate ribosyltransferase | Phosphate + H+ + Deoxyinosine <=> HYXN + deoxyribose-1-phosphate | cytosol | 2.4.2.1, 2.4.2.4 | acIB2-FNE-F8_CDS_2350 | -
ATP:GTP 3'-pyrophosphotransferase | ATP + GTP <=> AMP + Guanosine 5'-triphosphate,3'-diphosphate | cytosol | 2.7.6.5 | acIB2-FNE-F8_CDS_3973 | -
ATP:AMP phosphotransferase | ATP + dAMP <=> ADP + dADP | cytosol | 2.7.4.11, 2.7.4.3 | acIB2-FNE-F8_CDS_2651 | -
ATP:nucleoside-diphosphate phosphatransferase | ATP + dADP <=> ADP + dATP | cytosol | 2.7.4.6 | acIB2-FNE-F8_CDS_3054 | -
ATP:adenosine 5'-phosphotransferase | ATP + Adenosine <=> ADP + AMP | cytosol | 2.7.1.20, 2.7.1.74 | acIB2-FNE-F8_CDS_3327 | -
1-(5-Phosphoribosyl)-5-amino-4-carboxyimidazole:L-aspartate ligase | ATP + L-Aspartate + 5'-Phosphoribosyl-4-carboxy-5-aminoimidazole => ADP + Phosphate + 2 H+ + SAICAR | cytosol | 6.3.2.6 | acIB2-FNE-F8_CDS_3159 | -
5'-Phosphoribosylformylglycinamide:L-glutamine amido-ligase | H2O + ATP + L-Glutamine + N-Formyl-GAR => ADP + Phosphate + L-Glutamate + H+ + 5'-Phosphoribosylformylglycinamidine | cytosol | 6.3.5.3 | acIB2-FNE-F8_CDS_3160 and acIB2-FNE-F8_CDS_3162 and acIB2-FNE-F8_CDS_3161 | -
2-(Formamido)-N1-(5-phosphoribosyl)acetamidine cyclo-ligase | ATP + 5'-Phosphoribosylformylglycinamidine <=> ADP + Phosphate + H+ + AIR | cytosol | 6.3.3.1 | acIB2-FNE-F8_CDS_3165 | -
ATP:nucleoside-diphosphate phosphatransferase | ATP + IDP <=> ADP + ITP | cytosol | 2.7.4.6 | acIB2-FNE-F8_CDS_3054 | -
5-Phosphoribosylamine:pyrophosphate phosphoribosyltransferase | H2O + L-Glutamine + PRPP => PPi + L-Glutamate + 5-Phosphoribosylamine | cytosol | 2.4.2.14 | acIB2-FNE-F8_CDS_3164 | -
5-Phospho-D-ribosylamine:glycine ligase (ADP-forming) | ATP + Glycine + 5-Phosphoribosylamine => ADP + Phosphate + H+ + GAR | cytosol | 6.3.4.13 | acIB2-FNE-F8_CDS_3157 | -
ATP:AMP phosphotransferase | ATP + AMP <=> 2 ADP | cytosol | 2.7.4.3 | acIB2-FNE-F8_CDS_2651 | -
1-(5-Phospho-D-ribosyl)-5-amino-4-imidazolecarboxylate carboxy-lyase | H+ + 5'-Phosphoribosyl-4-carboxy-5-aminoimidazole => CO2 + AIR | cytosol | 4.1.1.21 | acIB2-FNE-F8_CDS_2792 or acIB2-FNE-F8_CDS_2793 | -
ATP:(d)GMP phosphotransferase | ATP + dGMP <=> ADP + dGDP | cytosol | 2.7.4.12, 2.7.4.8 | acIB2-FNE-F8_CDS_2838 | -
ATP:nucleoside-diphosphate phosphatransferase | ATP + dGDP <=> ADP + dGTP | cytosol | 2.7.4.6 | acIB2-FNE-F8_CDS_3054 | -
dGTP triphosphohydrolase | H2O + dGTP <=> H+ + Deoxyguanosine + Triphosphate | cytosol | 3.1.5.1 | acIB2-FNE-F8_CDS_2480 or acIB2-FNE-F8_CDS_2232 | -
ATP:nucleoside-diphosphate phosphatransferase | ATP + GDP <=> ADP + GTP | cytosol | 2.7.4.6 | acIB2-FNE-F8_CDS_3054 | -

Genes: acIB2-FNE-F8_CDS_3165, acIB2-FNE-F8_CDS_2350, acIB2-FNE-F8_CDS_2436, acIB2-FNE-F8_CDS_2037, acIB2-FNE-F8_CDS_2021, acIB2-FNE-F8_CDS_3054, acIB2-FNE-F8_CDS_3973, acIB2-FNE-F8_CDS_2651, acIB2-FNE-F8_CDS_3327, acIB2-FNE-F8_CDS_2838, acIB2-FNE-F8_CDS_3158, acIB2-FNE-F8_CDS_3159, acIB2-FNE-F8_CDS_3160, acIB2-FNE-F8_CDS_3162, acIB2-FNE-F8_CDS_3161, acIB2-FNE-F8_CDS_3164, acIB2-FNE-F8_CDS_4032, acIB2-FNE-F8_CDS_3866, acIB2-FNE-F8_CDS_3517, acIB2-FNE-F8_CDS_2953, acIB2-FNE-F8_CDS_2157, acIB2-FNE-F8_CDS_2792, acIB2-FNE-F8_CDS_2793, acIB2-FNE-F8_CDS_2285, acIB2-FNE-F8_CDS_3156, acIB2-FNE-F8_CDS_2480, acIB2-FNE-F8_CDS_2232, acIB2-FNE-F8_CDS_3157